phenylalanine degradation in an organism or community that the file does not name
Subsystem of ELEG2014-04.16 (ImNotaGit/MTA), a genome-scale metabolic model of an organism or community that the file does not name. It holds 6 reactions and 7 genes.

reaction | equation | compartment | EC | gene rule | PMID
R_RXN909_57_c: L-Phenylalanine:2-oxoglutarate aminotransferase | 2-oxoglutarate + phenylalanine ⇌ L-glutamate + phenylpyruvate | cytosol | 2.6.1.5 | tatn-1 | 15338614, 17850180
R_PHEAMINOTRANS_DEG_RXN_c: Aromatic amino acid transferase | L-glutamate + phenylpyruvate ⇌ 2-oxoglutarate + phenylalanine | cytosol | 2.6.1.1 | (T01C8.5) or (T01C8.4) or (C14F11.1) or (C14E2.2) | -
R_RXN909_55_c: Phenylpyruvate:oxygen oxidoreductase (hydroxylating,decarboxylating) | phenylpyruvate + oxygen → 2-hydroxyphenylacetate + CO2 | cytosol | 1.13.11.27 | hpd-1 | -
R_RXN909_56_c: RXN909 56 c | 2-hydroxyphenylacetate + H+ + NADH + oxygen → H2O + homogentisate + NAD+ | cytosol | 1.14.13.- | - | -
R_RXN909_57_m: L-Phenylalanine:2-oxoglutarate aminotransferase | 2-oxoglutarate + phenylalanine ⇌ L-glutamate + phenylpyruvate | mitochondrion | 2.6.1.5 | tatn-1 | 15338614, 17850180
R_PHEAMINOTRANS_DEG_RXN_m: Aromatic amino acid transferase | L-glutamate + phenylpyruvate ⇌ 2-oxoglutarate + phenylalanine | mitochondrion | 2.6.1.1 | (C44E4.3) or (C14F11.1) | -

Genes: tatn-1, T01C8.5, T01C8.4, C14F11.1, C14E2.2, C44E4.3, hpd-1